EMBL GEMs Tamlana nanhaiensis FHC16: Pyruvate metabolism
Organism: Tamlana nanhaiensis FHC16
6 reactions and 7 genes.
The model file names no subsystems; reactions are grouped by the subsystem or pathway that their identifiers have in BiGG, VMH, KEGG or MetaCyc, so a group may be only a fragment of its pathway.

1. Acetate kinase, EC 2.7.2.15
   Acetate + ATP <=> Acetyl phosphate + ADP  (cytosol)
   Genes: WP_044626587.1

2. Phosphotransacetylase, EC 2.3.1.8
   Acetyl-CoA + Phosphate <=> Acetyl phosphate + CoA  (cytosol)
   Genes: WP_044626588.1

3. Acetyl-CoA synthetase, EC 6.2.1.1
   Acetate + ATP + CoA => Acetyl-CoA + AMP + Diphosphate  (cytosol)
   Genes: WP_044624829.1 or WP_044627507.1

4. Aldose reductase (acetol)
   Acetol + H+ + NADPH => (S)-Propane-1,2-diol + NADP+  (cytosol)

5. Alcohol dehydrogenase  reverse rxn  acetaldehyde   ethanol, EC 1.1.1.71
   Acetaldehyde + H+ + NADH => Ethanol + NAD+  (cytosol)
   Genes: WP_044624707.1 or WP_044626463.1

6. Alcohol dehydrogenase (ethanol), EC 1.1.1.71
   Ethanol + NAD+ <=> Acetaldehyde + H+ + NADH  (cytosol)
   Genes: WP_044624707.1 or WP_044626463.1 or WP_082048563.1

Genes: WP_044626587.1, WP_044624829.1, WP_044627507.1, WP_044624707.1, WP_044626463.1, WP_082048563.1, WP_044626588.1